A KEGG organism pathway
Organism: Cutibacterium acnes subsp. defendens ATCC 11828 (Prokaryotes > Bacteria > Actinomycetota > Cutibacterium)
The steps and any description are KEGG's general ones. This genome's genes are matched to them by orthology.
Only part of this genome's gene assignments is listed here.

## Genes
rnc (TIIST44_00240): ribonuclease III [K03685; EC 3.1.26.3]

Name of this pathway: Ribosome biogenesis in eukaryotes - Cutibacterium acnes subsp. defendens ATCC 11828
KEGG pathway pad03008
Class: Genetic Information Processing > Translation
